One subsystem of Gut microbiome atlas model msp_0223, a genome-scale metabolic model of [Clostridium] sp. L2-50 (metagenomic species pangenome msp_0223): 64 reactions.
The model file names no subsystems; reactions are grouped by the subsystem or pathway that their identifiers have in BiGG, VMH, KEGG or MetaCyc, so a group may be only a fragment of its pathway.

- H2O + ATP -> ADP + Phosphate + H+ in the cytosol. ATP phosphohydrolase (protein-secreting) (EC 3.6.1.3, 3.6.1.5, 3.6.1.8, 3.6.1.15, 3.6.3.1, 3.6.3.2, 3.6.3.3, 3.6.3.4, 3.6.3.5, 3.6.3.6, 3.6.3.7, 3.6.3.8, 3.6.3.9, 3.6.3.10, 3.6.3.11, 3.6.3.12, 3.6.3.14, 3.6.3.15, 3.6.3.16, 3.6.3.17, 3.6.3.18, 3.6.3.19, 3.6.3.20, 3.6.3.21, 3.6.3.22, 3.6.3.23, 3.6.3.24, 3.6.3.25, 3.6.3.26, 3.6.3.27, 3.6.3.28, 3.6.3.29, 3.6.3.30, 3.6.3.31, 3.6.3.32, 3.6.3.33, 3.6.3.34, 3.6.3.35, 3.6.3.36, 3.6.3.37, 3.6.3.38, 3.6.3.39, 3.6.3.40, 3.6.3.41, 3.6.3.42, 3.6.3.43, 3.6.3.44, 3.6.3.46, 3.6.3.47, 3.6.3.48, 3.6.3.49, 3.6.3.50, 3.6.3.51, 3.6.3.52, 3.6.3.53, 3.6.4.1, 3.6.4.2, 3.6.4.3, 3.6.4.4, 3.6.4.5, 3.6.4.6, 3.6.4.7, 3.6.4.8, 3.6.4.9, 3.6.4.10, 3.6.4.11, 3.6.1.-), no gene assigned.
- ATP -> PPi + cAMP in the cytosol. ATP pyrophosphate-lyase (cyclizing) (EC 4.6.1.1), no gene assigned.
- H2O + AppppA -> 2 ADP in the cytosol. P1,P4-Bis(5'-nucleosyl)-tetraphosphate nucleotidebisphosphohydrolase (EC 3.6.1.41), no gene assigned.
- ATP + AMP <-> 2 ADP in the cytosol. ATP:AMP phosphotransferase (EC 2.7.4.3), no gene assigned.
- H2O + AMP <-> ribose-5-phosphate + Adenine in the cytosol. AMP phosphoribohydrolase (EC 3.2.2.4), no gene assigned.
- PRPP + Adenine -> PPi + AMP in the cytosol. AMP:pyrophosphate phosphoribosyltransferase (EC 2.4.2.7, 2.4.2.8), no gene assigned.
- Phosphate + H+ + Adenosine <-> Adenine + Ribose 1-phosphate in the cytosol. Adenosine:orthophosphate ribosyltransferase (EC 2.4.2.1), no gene assigned.
- Phosphate + H+ + Deoxyadenosine <-> Adenine + deoxyribose-1-phosphate in the cytosol. Deoxyadenosine:orthophosphate ribosyltransferase (EC 2.4.2.1, 2.4.2.4), no gene assigned.
- Phosphate + H+ + Deoxyguanosine <-> Guanine + deoxyribose-1-phosphate in the cytosol. Deoxyguanosine:orthophosphate ribosyltransferase (EC 2.4.2.1, 2.4.2.4), no gene assigned.
- PRPP + Guanine -> PPi + GMP in the cytosol. GMP:pyrophosphate phosphoribosyltransferase (EC 2.4.2.7, 2.4.2.8, 2.4.2.22), no gene assigned.
- ATP + GMP <-> ADP + GDP in the cytosol. ATP:(d)GMP phosphotransferase (EC 2.7.4.8), no gene assigned.
- H2O + GMP -> Phosphate + H+ + Guanosine in the cytosol. Guanosine 5'-monophosphate phosphohydrolase (EC 3.1.3.5, 3.1.3.5), no gene assigned.
- Phosphate + H+ + Guanosine <-> Guanine + Ribose 1-phosphate in the cytosol. guanosine:orthophosphate ribosyltransferase (EC 2.4.2.1, 2.4.2.15), no gene assigned.
- H2O + H+ + Guanine -> NH3 + XAN in the cytosol. Guanine aminohydrolase (EC 3.5.4.3), no gene assigned.
- H2O + NAD + HYXN <-> NADH + H+ + XAN in the cytosol. Xanthine:NAD+ oxidoreductase (EC 1.17.1.4, 1.1.1.204), no gene assigned.
- H2O + NAD + XAN -> NADH + H+ + Urate in the cytosol. xanthine:NAD+ oxidoreductase (EC 1.17.1.4, 1.1.1.204), no gene assigned.
- PRPP + XAN -> PPi + XMP in the cytosol. XMP:pyrophosphate phosphoribosyltransferase (EC 2.4.2.22, 2.4.2.8), no gene assigned.
- H2O + NAD + IMP <-> NADH + H+ + XMP in the cytosol. IMP:NAD+ oxidoreductase (EC 1.1.1.205), no gene assigned.
- ATP + NH3 + XMP <-> PPi + AMP + H+ + GMP in the cytosol. Xanthosine-5'-phosphate:ammonia ligase (AMP-forming) (EC 6.3.4.1, 6.3.5.2), no gene assigned.
- H2O + ATP + L-Glutamine + XMP -> PPi + AMP + L-Glutamate + H+ + GMP in the cytosol. Xanthosine-5'-phosphate:L-glutamine amido-ligase (AMP-forming) (EC 6.3.5.2), no gene assigned.
- H2O + XMP -> Phosphate + H+ + Xanthosine in the cytosol. Xanthosine 5'-phosphate phosphohydrolase (EC 3.1.3.5, 3.1.3.5), no gene assigned.
- Phosphate + H+ + Xanthosine <-> XAN + Ribose 1-phosphate in the cytosol. Xanthosine:orthophosphate ribosyltransferase (EC 2.4.2.1), no gene assigned.
- Phosphate + H+ + Inosine <-> HYXN + Ribose 1-phosphate in the cytosol. inosine:orthophosphate ribosyltransferase (EC 2.4.2.1, 2.4.2.15), no gene assigned.
- PRPP + HYXN -> PPi + IMP in the cytosol. IMP:pyrophosphate phosphoribosyltransferase (EC 2.4.2.8), no gene assigned.
- H2O + IMP -> Phosphate + H+ + Inosine in the cytosol. Inosine 5'-monophosphate phosphohydrolase (EC 3.1.3.5, 3.1.3.5), no gene assigned.
- H2O + IMP <-> FAICAR in the cytosol. IMP 1,2-hydrolase (decyclizing) (EC 3.5.4.10), no gene assigned.
- GTP + L-Aspartate + IMP <-> Phosphate + GDP + 2 H+ + Adenylosuccinate in the cytosol. IMP:L-aspartate ligase (GDP-forming) (EC 6.3.4.4), no gene assigned.
- Adenylosuccinate <-> AMP + Fumarate in the cytosol. N6-(1,2-Dicarboxyethyl)AMP AMP-lyase (EC 4.3.2.2), no gene assigned.
- SAICAR <-> Fumarate + AICAR in the cytosol. 1-(5'-Phosphoribosyl)-5-amino-4-(N-succinocarboxamide)-imidazole (EC 4.3.2.2), no gene assigned.
- 10-Formyltetrahydrofolate + AICAR -> Tetrahydrofolate + FAICAR in the cytosol. 10-Formyltetrahydrofolate:5'-phosphoribosyl-5-amino-4- (EC 2.1.2.3), no gene assigned.
- Phosphate + H+ + Deoxyinosine <-> HYXN + deoxyribose-1-phosphate in the cytosol. Deoxyinosine:orthophosphate ribosyltransferase (EC 2.4.2.1, 2.4.2.4), no gene assigned.
- H2O + AMP -> Phosphate + H+ + Adenosine in the cytosol. Adenosine 5'-monophosphate phosphohydrolase (EC 3.1.3.5, 3.1.3.5), no gene assigned.
- H2O + AppppA -> ATP + AMP in the cytosol. P1,P4-Bis(5'-adenosyl) tetraphosphate nucleotidohydrolase (EC 3.6.1.17), no gene assigned.
- H2O + GTP -> PPi + GMP in the cytosol. Guanosine 5'-triphosphate pyrophosphohydrolase (EC 3.6.1.8, 3.6.1.19), no gene assigned.
- ATP + GTP -> AMP + Guanosine 5'-triphosphate,3'-diphosphate in the cytosol. ATP:GTP 3'-pyrophosphotransferase (EC 2.7.6.5), no gene assigned.
- H2O + Guanosine 5'-triphosphate,3'-diphosphate -> Phosphate + H+ + Guanosine 3',5'-bis(diphosphate) in the cytosol. Guanosine 3'-diphosphate 5'-triphosphate 5'-phosphohydrolase (EC 3.6.1.11, 3.6.1.40), no gene assigned.
- H2O + Guanosine 3',5'-bis(diphosphate) -> PPi + GDP in the cytosol. Guanosine-3',5'-bis(diphosphate) 3'-pyrophosphohydrolase (EC 3.1.7.2), no gene assigned.
- GDP + Phosphoenolpyruvate -> Pyruvate + GTP in the cytosol. GTP:pyruvate O2-phosphotransferase (EC 2.7.1.40), no gene assigned.
- GTP -> PPi + cGMP in the cytosol. GTP pyrophosphate-lyase (cyclizing) (EC 4.6.1.1, 4.6.1.2), no gene assigned.
- H2O + ITP -> PPi + IMP in the cytosol. Inosine 5'-triphosphate pyrophosphohydrolase (EC 3.6.1.8, 3.6.1.19), no gene assigned.
- H2O + ADPribose -> AMP + ribose-5-phosphate in the cytosol. ADPribose ribophosphohydrolase (EC 3.6.1.13), no gene assigned.
- H2O + L-Glutamine + PRPP -> PPi + L-Glutamate + 5-Phosphoribosylamine in the cytosol. 5-Phosphoribosylamine:pyrophosphate phosphoribosyltransferase (EC 2.4.2.14), no gene assigned.
- ATP + Glycine + 5-Phosphoribosylamine -> ADP + Phosphate + H+ + GAR in the cytosol. 5-Phospho-D-ribosylamine:glycine ligase (ADP-forming) (EC 6.3.4.13), no gene assigned.
- 10-Formyltetrahydrofolate + GAR -> H+ + Tetrahydrofolate + N-Formyl-GAR in the cytosol. 10-Formyltetrahydrofolate:5'-phosphoribosylglycinamide (EC 2.1.2.2), no gene assigned.
- H2O + ATP + L-Glutamine + N-Formyl-GAR -> ADP + Phosphate + L-Glutamate + H+ + 5'-Phosphoribosylformylglycinamidine in the cytosol. 5'-Phosphoribosylformylglycinamide:L-glutamine amido-ligase (EC 6.3.5.3), no gene assigned.
- ATP + 5'-Phosphoribosylformylglycinamidine <-> ADP + Phosphate + H+ + AIR in the cytosol. 2-(Formamido)-N1-(5-phosphoribosyl)acetamidine cyclo-ligase (EC 6.3.3.1), no gene assigned.
- H2O + GppppG -> GTP + GMP in the cytosol. P1,P4-Bis(5'-nucleosyl)-tetraphosphate nucleotidohydrolase (EC 3.6.1.17), no gene assigned.
- H2O + XppppX -> XMP + XTP in the cytosol. P1,P4-Bis(5'-nucleosyl)-tetraphosphate nucleotidohydrolase (EC 3.6.1.17), no gene assigned.
- H2O + XTP -> PPi + XMP in the cytosol. XTP pyrophosphohydrolase (EC 3.6.1.19), no gene assigned.
- H2O + dITP -> PPi + dIMP in the cytosol. 2'-Deoxyinosine-5'-triphosphate pyrophosphohydrolase (EC 3.6.1.19), no gene assigned.
- H2O + 2',3'-Cyclic AMP -> 3'-AMP in the cytosol. 2',3'-Cyclic AMP 3'-nucleotidohydrolase (EC 3.1.4.16), no gene assigned.
- H2O + 3'-AMP -> Phosphate + H+ + Adenosine in the cytosol. 3'-Adenosine monophosphate phosphohydrolase (EC 3.1.3.6), no gene assigned.
- PRPP + 5-Amino-4-imidazolecarboxyamide -> PPi + AICAR in the cytosol. 1-(5'-Phosphoribosyl)-5-amino-4-imidazolecarboxamide:pyrophosphate (EC 2.4.2.7), no gene assigned.
- ATP + L-Aspartate + 5'-Phosphoribosyl-4-carboxy-5-aminoimidazole -> ADP + Phosphate + 2 H+ + SAICAR in the cytosol. 1-(5-Phosphoribosyl)-5-amino-4-carboxyimidazole:L-aspartate ligase (EC 6.3.2.6), no gene assigned.
- H2O + 2',3'-Cyclic GMP -> Gp in the cytosol. 2',3'-Cyclic GMP 3'-nucleotidohydrolase (EC 3.1.4.16), no gene assigned.
- H2O + Gp -> Phosphate + H+ + Guanosine in the cytosol. Guanosine 3'-phosphate phosphohydrolase (EC 3.1.3.6), no gene assigned.
- 5'-Phosphoribosyl-4-carboxy-5-aminoimidazole -> H+ + 5-phosphoribosyl-5-carboxyaminoimidazole in the cytosol. 5-carboxyamino-1-(5-phospho-D-ribosyl)imidazole carboxymutase (EC 5.4.99.18), no gene assigned.
- GDP + trdrd -> H2O + dGDP + trdox in the cytosol. Ribonucleotide reductase: GDP (EC 1.17.4.1), no gene assigned.
- Phosphoenolpyruvate + dGDP -> Pyruvate + dGTP in the cytosol. dATP:pyruvate O2-phosphotransferase (EC 2.7.1.40), no gene assigned.
- H2O + dGTP -> PPi + dGMP in the cytosol. 2'-Deoxyguanosine 5'-triphosphate pyrophosphohydrolase (EC 3.6.1.19), no gene assigned.
- H2O + dGMP -> Phosphate + H+ + Deoxyguanosine in the cytosol. 2'-Deoxyguanosine 5'-monophosphate phosphohydrolase (EC 3.1.3.5, 3.1.3.5), no gene assigned.
- H+ + Deoxyguanosine + Triphosphate -> H2O + dGTP in the cytosol. dGTP triphosphohydrolase (EC 3.1.5.1), no gene assigned.
- ATP + dGMP <-> ADP + dGDP in the cytosol. ATP:(d)GMP phosphotransferase (EC 2.7.4.12, 2.7.4.8), no gene assigned.
- GTP + trdrd -> H2O + dGTP + trdox in the cytosol. Ribonucleotide reductase: GTP (EC 1.17.4.2), no gene assigned.

Subsystem: Purine metabolism